One subsystem of Mus musculus (SchroederLabWSU/ecMMU1868-TPS), a genome-scale metabolic model of Mus musculus: 1583 reactions and 54 genes (part 4 of 8).

604. HMR 2682 (reversible)
   Eicosenoylcarnitine(7) [cytoplasm] + L-Carnitine [mitochondrion] → Eicosenoylcarnitine(7) [mitochondrion] + L-Carnitine [cytoplasm]
   Genes: Slc22a28

605. HMR 2682
   Eicosenoylcarnitine(7) [mitochondrion] + L-Carnitine [cytoplasm] → Eicosenoylcarnitine(7) [cytoplasm] + L-Carnitine [mitochondrion]
   Genes: Slc22a28

606. HMR 2682 (reversible)
   Eicosenoylcarnitine(7) [cytoplasm] + L-Carnitine [mitochondrion] → Eicosenoylcarnitine(7) [mitochondrion] + L-Carnitine [cytoplasm]
   Genes: Slc22a27

607. HMR 2682
   Eicosenoylcarnitine(7) [mitochondrion] + L-Carnitine [cytoplasm] → Eicosenoylcarnitine(7) [cytoplasm] + L-Carnitine [mitochondrion]
   Genes: Slc22a27

608. HMR 2682 (reversible)
   Eicosenoylcarnitine(7) [cytoplasm] + L-Carnitine [mitochondrion] → Eicosenoylcarnitine(7) [mitochondrion] + L-Carnitine [cytoplasm]
   Genes: Slc22a29

609. HMR 2682
   Eicosenoylcarnitine(7) [mitochondrion] + L-Carnitine [cytoplasm] → Eicosenoylcarnitine(7) [cytoplasm] + L-Carnitine [mitochondrion]
   Genes: Slc22a29

610. HMR 2682 (reversible)
   Eicosenoylcarnitine(7) [cytoplasm] + L-Carnitine [mitochondrion] → Eicosenoylcarnitine(7) [mitochondrion] + L-Carnitine [cytoplasm]
   Genes: Slc22a1

611. HMR 2682
   Eicosenoylcarnitine(7) [mitochondrion] + L-Carnitine [cytoplasm] → Eicosenoylcarnitine(7) [cytoplasm] + L-Carnitine [mitochondrion]
   Genes: Slc22a1

612. HMR 2682 (reversible)
   Eicosenoylcarnitine(7) [cytoplasm] + L-Carnitine [mitochondrion] → Eicosenoylcarnitine(7) [mitochondrion] + L-Carnitine [cytoplasm]
   Genes: Slc25a20

613. HMR 2682
   Eicosenoylcarnitine(7) [mitochondrion] + L-Carnitine [cytoplasm] → Eicosenoylcarnitine(7) [cytoplasm] + L-Carnitine [mitochondrion]
   Genes: Slc25a20

614. HMR 2682 (reversible)
   Eicosenoylcarnitine(7) [cytoplasm] + L-Carnitine [mitochondrion] → Eicosenoylcarnitine(7) [mitochondrion] + L-Carnitine [cytoplasm]
   Genes: Slc25a29

615. HMR 2682
   Eicosenoylcarnitine(7) [mitochondrion] + L-Carnitine [cytoplasm] → Eicosenoylcarnitine(7) [cytoplasm] + L-Carnitine [mitochondrion]
   Genes: Slc25a29

616. Carnitine O-Acetyltransferase
   13Z-Eicosenoyl Coenzyme A + L-Carnitine → Eicosenoylcarnitine(7) + Coenzyme A  (mitochondrion)
   Genes: Crat

617. Carnitine O-Acetyltransferase (reversible)
   Eicosenoylcarnitine(7) + Coenzyme A → 13Z-Eicosenoyl Coenzyme A + L-Carnitine  (mitochondrion)
   Genes: Crat

618. Carnitine O-Acetyltransferase
   13Z-Eicosenoyl Coenzyme A + L-Carnitine → Eicosenoylcarnitine(7) + Coenzyme A  (mitochondrion)
   Genes: Cpt2

619. Carnitine O-Acetyltransferase (reversible)
   Eicosenoylcarnitine(7) + Coenzyme A → 13Z-Eicosenoyl Coenzyme A + L-Carnitine  (mitochondrion)
   Genes: Cpt2

620. HMR 2685 (reversible)
   Eicosenoylcarnitine(9) [cytoplasm] + L-Carnitine [mitochondrion] → Eicosenoylcarnitine(9) [mitochondrion] + L-Carnitine [cytoplasm]
   Genes: Slc22a19

621. HMR 2685
   Eicosenoylcarnitine(9) [mitochondrion] + L-Carnitine [cytoplasm] → Eicosenoylcarnitine(9) [cytoplasm] + L-Carnitine [mitochondrion]
   Genes: Slc22a19

622. HMR 2685 (reversible)
   Eicosenoylcarnitine(9) [cytoplasm] + L-Carnitine [mitochondrion] → Eicosenoylcarnitine(9) [mitochondrion] + L-Carnitine [cytoplasm]
   Genes: Slc22a4

623. HMR 2685
   Eicosenoylcarnitine(9) [mitochondrion] + L-Carnitine [cytoplasm] → Eicosenoylcarnitine(9) [cytoplasm] + L-Carnitine [mitochondrion]
   Genes: Slc22a4

624. HMR 2685 (reversible)
   Eicosenoylcarnitine(9) [cytoplasm] + L-Carnitine [mitochondrion] → Eicosenoylcarnitine(9) [mitochondrion] + L-Carnitine [cytoplasm]
   Genes: Slc22a30

625. HMR 2685
   Eicosenoylcarnitine(9) [mitochondrion] + L-Carnitine [cytoplasm] → Eicosenoylcarnitine(9) [cytoplasm] + L-Carnitine [mitochondrion]
   Genes: Slc22a30

626. HMR 2685 (reversible)
   Eicosenoylcarnitine(9) [cytoplasm] + L-Carnitine [mitochondrion] → Eicosenoylcarnitine(9) [mitochondrion] + L-Carnitine [cytoplasm]
   Genes: Slc22a26

627. HMR 2685
   Eicosenoylcarnitine(9) [mitochondrion] + L-Carnitine [cytoplasm] → Eicosenoylcarnitine(9) [cytoplasm] + L-Carnitine [mitochondrion]
   Genes: Slc22a26

628. HMR 2685 (reversible)
   Eicosenoylcarnitine(9) [cytoplasm] + L-Carnitine [mitochondrion] → Eicosenoylcarnitine(9) [mitochondrion] + L-Carnitine [cytoplasm]
   Genes: Slc22a28

629. HMR 2685
   Eicosenoylcarnitine(9) [mitochondrion] + L-Carnitine [cytoplasm] → Eicosenoylcarnitine(9) [cytoplasm] + L-Carnitine [mitochondrion]
   Genes: Slc22a28

630. HMR 2685 (reversible)
   Eicosenoylcarnitine(9) [cytoplasm] + L-Carnitine [mitochondrion] → Eicosenoylcarnitine(9) [mitochondrion] + L-Carnitine [cytoplasm]
   Genes: Slc22a27

631. HMR 2685
   Eicosenoylcarnitine(9) [mitochondrion] + L-Carnitine [cytoplasm] → Eicosenoylcarnitine(9) [cytoplasm] + L-Carnitine [mitochondrion]
   Genes: Slc22a27

632. HMR 2685 (reversible)
   Eicosenoylcarnitine(9) [cytoplasm] + L-Carnitine [mitochondrion] → Eicosenoylcarnitine(9) [mitochondrion] + L-Carnitine [cytoplasm]
   Genes: Slc22a29

633. HMR 2685
   Eicosenoylcarnitine(9) [mitochondrion] + L-Carnitine [cytoplasm] → Eicosenoylcarnitine(9) [cytoplasm] + L-Carnitine [mitochondrion]
   Genes: Slc22a29

634. HMR 2685 (reversible)
   Eicosenoylcarnitine(9) [cytoplasm] + L-Carnitine [mitochondrion] → Eicosenoylcarnitine(9) [mitochondrion] + L-Carnitine [cytoplasm]
   Genes: Slc22a1

635. HMR 2685
   Eicosenoylcarnitine(9) [mitochondrion] + L-Carnitine [cytoplasm] → Eicosenoylcarnitine(9) [cytoplasm] + L-Carnitine [mitochondrion]
   Genes: Slc22a1

636. HMR 2685 (reversible)
   Eicosenoylcarnitine(9) [cytoplasm] + L-Carnitine [mitochondrion] → Eicosenoylcarnitine(9) [mitochondrion] + L-Carnitine [cytoplasm]
   Genes: Slc25a20

637. HMR 2685
   Eicosenoylcarnitine(9) [mitochondrion] + L-Carnitine [cytoplasm] → Eicosenoylcarnitine(9) [cytoplasm] + L-Carnitine [mitochondrion]
   Genes: Slc25a20

638. HMR 2685 (reversible)
   Eicosenoylcarnitine(9) [cytoplasm] + L-Carnitine [mitochondrion] → Eicosenoylcarnitine(9) [mitochondrion] + L-Carnitine [cytoplasm]
   Genes: Slc25a29

639. HMR 2685
   Eicosenoylcarnitine(9) [mitochondrion] + L-Carnitine [cytoplasm] → Eicosenoylcarnitine(9) [cytoplasm] + L-Carnitine [mitochondrion]
   Genes: Slc25a29

640. Carnitine O-Acetyltransferase
   11Z-Eicosenoyl Coenzyme A + L-Carnitine → Eicosenoylcarnitine(9) + Coenzyme A  (mitochondrion)
   Genes: Crat

641. Carnitine O-Acetyltransferase (reversible)
   Eicosenoylcarnitine(9) + Coenzyme A → 11Z-Eicosenoyl Coenzyme A + L-Carnitine  (mitochondrion)
   Genes: Crat

642. Carnitine O-Acetyltransferase
   11Z-Eicosenoyl Coenzyme A + L-Carnitine → Eicosenoylcarnitine(9) + Coenzyme A  (mitochondrion)
   Genes: Cpt2

643. Carnitine O-Acetyltransferase (reversible)
   Eicosenoylcarnitine(9) + Coenzyme A → 11Z-Eicosenoyl Coenzyme A + L-Carnitine  (mitochondrion)
   Genes: Cpt2

644. HMR 2688 (reversible)
   Eicosenoylcarnitine(11) [cytoplasm] + L-Carnitine [mitochondrion] → Eicosenoylcarnitine(11) [mitochondrion] + L-Carnitine [cytoplasm]
   Genes: Slc22a19

645. HMR 2688
   Eicosenoylcarnitine(11) [mitochondrion] + L-Carnitine [cytoplasm] → Eicosenoylcarnitine(11) [cytoplasm] + L-Carnitine [mitochondrion]
   Genes: Slc22a19

646. HMR 2688 (reversible)
   Eicosenoylcarnitine(11) [cytoplasm] + L-Carnitine [mitochondrion] → Eicosenoylcarnitine(11) [mitochondrion] + L-Carnitine [cytoplasm]
   Genes: Slc22a4

647. HMR 2688
   Eicosenoylcarnitine(11) [mitochondrion] + L-Carnitine [cytoplasm] → Eicosenoylcarnitine(11) [cytoplasm] + L-Carnitine [mitochondrion]
   Genes: Slc22a4

648. HMR 2688 (reversible)
   Eicosenoylcarnitine(11) [cytoplasm] + L-Carnitine [mitochondrion] → Eicosenoylcarnitine(11) [mitochondrion] + L-Carnitine [cytoplasm]
   Genes: Slc22a30

649. HMR 2688
   Eicosenoylcarnitine(11) [mitochondrion] + L-Carnitine [cytoplasm] → Eicosenoylcarnitine(11) [cytoplasm] + L-Carnitine [mitochondrion]
   Genes: Slc22a30

650. HMR 2688 (reversible)
   Eicosenoylcarnitine(11) [cytoplasm] + L-Carnitine [mitochondrion] → Eicosenoylcarnitine(11) [mitochondrion] + L-Carnitine [cytoplasm]
   Genes: Slc22a26

651. HMR 2688
   Eicosenoylcarnitine(11) [mitochondrion] + L-Carnitine [cytoplasm] → Eicosenoylcarnitine(11) [cytoplasm] + L-Carnitine [mitochondrion]
   Genes: Slc22a26

652. HMR 2688 (reversible)
   Eicosenoylcarnitine(11) [cytoplasm] + L-Carnitine [mitochondrion] → Eicosenoylcarnitine(11) [mitochondrion] + L-Carnitine [cytoplasm]
   Genes: Slc22a28

653. HMR 2688
   Eicosenoylcarnitine(11) [mitochondrion] + L-Carnitine [cytoplasm] → Eicosenoylcarnitine(11) [cytoplasm] + L-Carnitine [mitochondrion]
   Genes: Slc22a28

654. HMR 2688 (reversible)
   Eicosenoylcarnitine(11) [cytoplasm] + L-Carnitine [mitochondrion] → Eicosenoylcarnitine(11) [mitochondrion] + L-Carnitine [cytoplasm]
   Genes: Slc22a27

655. HMR 2688
   Eicosenoylcarnitine(11) [mitochondrion] + L-Carnitine [cytoplasm] → Eicosenoylcarnitine(11) [cytoplasm] + L-Carnitine [mitochondrion]
   Genes: Slc22a27

656. HMR 2688 (reversible)
   Eicosenoylcarnitine(11) [cytoplasm] + L-Carnitine [mitochondrion] → Eicosenoylcarnitine(11) [mitochondrion] + L-Carnitine [cytoplasm]
   Genes: Slc22a29

657. HMR 2688
   Eicosenoylcarnitine(11) [mitochondrion] + L-Carnitine [cytoplasm] → Eicosenoylcarnitine(11) [cytoplasm] + L-Carnitine [mitochondrion]
   Genes: Slc22a29

658. HMR 2688 (reversible)
   Eicosenoylcarnitine(11) [cytoplasm] + L-Carnitine [mitochondrion] → Eicosenoylcarnitine(11) [mitochondrion] + L-Carnitine [cytoplasm]
   Genes: Slc22a1

659. HMR 2688
   Eicosenoylcarnitine(11) [mitochondrion] + L-Carnitine [cytoplasm] → Eicosenoylcarnitine(11) [cytoplasm] + L-Carnitine [mitochondrion]
   Genes: Slc22a1

660. HMR 2688 (reversible)
   Eicosenoylcarnitine(11) [cytoplasm] + L-Carnitine [mitochondrion] → Eicosenoylcarnitine(11) [mitochondrion] + L-Carnitine [cytoplasm]
   Genes: Slc25a20

661. HMR 2688
   Eicosenoylcarnitine(11) [mitochondrion] + L-Carnitine [cytoplasm] → Eicosenoylcarnitine(11) [cytoplasm] + L-Carnitine [mitochondrion]
   Genes: Slc25a20

662. HMR 2688 (reversible)
   Eicosenoylcarnitine(11) [cytoplasm] + L-Carnitine [mitochondrion] → Eicosenoylcarnitine(11) [mitochondrion] + L-Carnitine [cytoplasm]
   Genes: Slc25a29

663. HMR 2688
   Eicosenoylcarnitine(11) [mitochondrion] + L-Carnitine [cytoplasm] → Eicosenoylcarnitine(11) [cytoplasm] + L-Carnitine [mitochondrion]
   Genes: Slc25a29

664. Carnitine O-Acetyltransferase
   9Z-Eicosenoyl Coenzyme A + L-Carnitine → Eicosenoylcarnitine(11) + Coenzyme A  (mitochondrion)
   Genes: Crat

665. Carnitine O-Acetyltransferase (reversible)
   Eicosenoylcarnitine(11) + Coenzyme A → 9Z-Eicosenoyl Coenzyme A + L-Carnitine  (mitochondrion)
   Genes: Crat

666. Carnitine O-Acetyltransferase
   9Z-Eicosenoyl Coenzyme A + L-Carnitine → Eicosenoylcarnitine(11) + Coenzyme A  (mitochondrion)
   Genes: Cpt2

667. Carnitine O-Acetyltransferase (reversible)
   Eicosenoylcarnitine(11) + Coenzyme A → 9Z-Eicosenoyl Coenzyme A + L-Carnitine  (mitochondrion)
   Genes: Cpt2

668. HMR 2691
   8Z,11Z-Eicosadienoylcarnitine [cytoplasm] + L-Carnitine [mitochondrion] → 8Z,11Z-Eicosadienoylcarnitine [mitochondrion] + L-Carnitine [cytoplasm]
   Genes: Slc22a19

669. HMR 2691 (reversible)
   8Z,11Z-Eicosadienoylcarnitine [mitochondrion] + L-Carnitine [cytoplasm] → 8Z,11Z-Eicosadienoylcarnitine [cytoplasm] + L-Carnitine [mitochondrion]
   Genes: Slc22a19

670. HMR 2691
   8Z,11Z-Eicosadienoylcarnitine [cytoplasm] + L-Carnitine [mitochondrion] → 8Z,11Z-Eicosadienoylcarnitine [mitochondrion] + L-Carnitine [cytoplasm]
   Genes: Slc22a4

671. HMR 2691 (reversible)
   8Z,11Z-Eicosadienoylcarnitine [mitochondrion] + L-Carnitine [cytoplasm] → 8Z,11Z-Eicosadienoylcarnitine [cytoplasm] + L-Carnitine [mitochondrion]
   Genes: Slc22a4

672. HMR 2691
   8Z,11Z-Eicosadienoylcarnitine [cytoplasm] + L-Carnitine [mitochondrion] → 8Z,11Z-Eicosadienoylcarnitine [mitochondrion] + L-Carnitine [cytoplasm]
   Genes: Slc22a30

673. HMR 2691 (reversible)
   8Z,11Z-Eicosadienoylcarnitine [mitochondrion] + L-Carnitine [cytoplasm] → 8Z,11Z-Eicosadienoylcarnitine [cytoplasm] + L-Carnitine [mitochondrion]
   Genes: Slc22a30

674. HMR 2691
   8Z,11Z-Eicosadienoylcarnitine [cytoplasm] + L-Carnitine [mitochondrion] → 8Z,11Z-Eicosadienoylcarnitine [mitochondrion] + L-Carnitine [cytoplasm]
   Genes: Slc22a26

675. HMR 2691 (reversible)
   8Z,11Z-Eicosadienoylcarnitine [mitochondrion] + L-Carnitine [cytoplasm] → 8Z,11Z-Eicosadienoylcarnitine [cytoplasm] + L-Carnitine [mitochondrion]
   Genes: Slc22a26

676. HMR 2691
   8Z,11Z-Eicosadienoylcarnitine [cytoplasm] + L-Carnitine [mitochondrion] → 8Z,11Z-Eicosadienoylcarnitine [mitochondrion] + L-Carnitine [cytoplasm]
   Genes: Slc22a28

677. HMR 2691 (reversible)
   8Z,11Z-Eicosadienoylcarnitine [mitochondrion] + L-Carnitine [cytoplasm] → 8Z,11Z-Eicosadienoylcarnitine [cytoplasm] + L-Carnitine [mitochondrion]
   Genes: Slc22a28

678. HMR 2691
   8Z,11Z-Eicosadienoylcarnitine [cytoplasm] + L-Carnitine [mitochondrion] → 8Z,11Z-Eicosadienoylcarnitine [mitochondrion] + L-Carnitine [cytoplasm]
   Genes: Slc22a27

679. HMR 2691 (reversible)
   8Z,11Z-Eicosadienoylcarnitine [mitochondrion] + L-Carnitine [cytoplasm] → 8Z,11Z-Eicosadienoylcarnitine [cytoplasm] + L-Carnitine [mitochondrion]
   Genes: Slc22a27

680. HMR 2691
   8Z,11Z-Eicosadienoylcarnitine [cytoplasm] + L-Carnitine [mitochondrion] → 8Z,11Z-Eicosadienoylcarnitine [mitochondrion] + L-Carnitine [cytoplasm]
   Genes: Slc22a29

681. HMR 2691 (reversible)
   8Z,11Z-Eicosadienoylcarnitine [mitochondrion] + L-Carnitine [cytoplasm] → 8Z,11Z-Eicosadienoylcarnitine [cytoplasm] + L-Carnitine [mitochondrion]
   Genes: Slc22a29

682. HMR 2691
   8Z,11Z-Eicosadienoylcarnitine [cytoplasm] + L-Carnitine [mitochondrion] → 8Z,11Z-Eicosadienoylcarnitine [mitochondrion] + L-Carnitine [cytoplasm]
   Genes: Slc22a1

683. HMR 2691 (reversible)
   8Z,11Z-Eicosadienoylcarnitine [mitochondrion] + L-Carnitine [cytoplasm] → 8Z,11Z-Eicosadienoylcarnitine [cytoplasm] + L-Carnitine [mitochondrion]
   Genes: Slc22a1

684. HMR 2691
   8Z,11Z-Eicosadienoylcarnitine [cytoplasm] + L-Carnitine [mitochondrion] → 8Z,11Z-Eicosadienoylcarnitine [mitochondrion] + L-Carnitine [cytoplasm]
   Genes: Slc25a20

685. HMR 2691 (reversible)
   8Z,11Z-Eicosadienoylcarnitine [mitochondrion] + L-Carnitine [cytoplasm] → 8Z,11Z-Eicosadienoylcarnitine [cytoplasm] + L-Carnitine [mitochondrion]
   Genes: Slc25a20

686. HMR 2691
   8Z,11Z-Eicosadienoylcarnitine [cytoplasm] + L-Carnitine [mitochondrion] → 8Z,11Z-Eicosadienoylcarnitine [mitochondrion] + L-Carnitine [cytoplasm]
   Genes: Slc25a29

687. HMR 2691 (reversible)
   8Z,11Z-Eicosadienoylcarnitine [mitochondrion] + L-Carnitine [cytoplasm] → 8Z,11Z-Eicosadienoylcarnitine [cytoplasm] + L-Carnitine [mitochondrion]
   Genes: Slc25a29

688. Carnitine O-Acetyltransferase
   8Z,11Z-Eicosadienoyl Coenzyme A + L-Carnitine → 8Z,11Z-Eicosadienoylcarnitine + Coenzyme A  (mitochondrion)
   Genes: Crat

689. Carnitine O-Acetyltransferase (reversible)
   8Z,11Z-Eicosadienoylcarnitine + Coenzyme A → 8Z,11Z-Eicosadienoyl Coenzyme A + L-Carnitine  (mitochondrion)
   Genes: Crat

690. Carnitine O-Acetyltransferase
   8Z,11Z-Eicosadienoyl Coenzyme A + L-Carnitine → 8Z,11Z-Eicosadienoylcarnitine + Coenzyme A  (mitochondrion)
   Genes: Cpt2

691. Carnitine O-Acetyltransferase (reversible)
   8Z,11Z-Eicosadienoylcarnitine + Coenzyme A → 8Z,11Z-Eicosadienoyl Coenzyme A + L-Carnitine  (mitochondrion)
   Genes: Cpt2

692. HMR 2695
   5Z,8Z,11Z-Eicosatrienoylcarnitine [cytoplasm] + L-Carnitine [mitochondrion] → 5Z,8Z,11Z-Eicosatrienoylcarnitine [mitochondrion] + L-Carnitine [cytoplasm]
   Genes: Slc22a19

693. HMR 2695 (reversible)
   5Z,8Z,11Z-Eicosatrienoylcarnitine [mitochondrion] + L-Carnitine [cytoplasm] → 5Z,8Z,11Z-Eicosatrienoylcarnitine [cytoplasm] + L-Carnitine [mitochondrion]
   Genes: Slc22a19

694. HMR 2695
   5Z,8Z,11Z-Eicosatrienoylcarnitine [cytoplasm] + L-Carnitine [mitochondrion] → 5Z,8Z,11Z-Eicosatrienoylcarnitine [mitochondrion] + L-Carnitine [cytoplasm]
   Genes: Slc22a4

695. HMR 2695 (reversible)
   5Z,8Z,11Z-Eicosatrienoylcarnitine [mitochondrion] + L-Carnitine [cytoplasm] → 5Z,8Z,11Z-Eicosatrienoylcarnitine [cytoplasm] + L-Carnitine [mitochondrion]
   Genes: Slc22a4

696. HMR 2695
   5Z,8Z,11Z-Eicosatrienoylcarnitine [cytoplasm] + L-Carnitine [mitochondrion] → 5Z,8Z,11Z-Eicosatrienoylcarnitine [mitochondrion] + L-Carnitine [cytoplasm]
   Genes: Slc22a30

697. HMR 2695 (reversible)
   5Z,8Z,11Z-Eicosatrienoylcarnitine [mitochondrion] + L-Carnitine [cytoplasm] → 5Z,8Z,11Z-Eicosatrienoylcarnitine [cytoplasm] + L-Carnitine [mitochondrion]
   Genes: Slc22a30

698. HMR 2695
   5Z,8Z,11Z-Eicosatrienoylcarnitine [cytoplasm] + L-Carnitine [mitochondrion] → 5Z,8Z,11Z-Eicosatrienoylcarnitine [mitochondrion] + L-Carnitine [cytoplasm]
   Genes: Slc22a26

699. HMR 2695 (reversible)
   5Z,8Z,11Z-Eicosatrienoylcarnitine [mitochondrion] + L-Carnitine [cytoplasm] → 5Z,8Z,11Z-Eicosatrienoylcarnitine [cytoplasm] + L-Carnitine [mitochondrion]
   Genes: Slc22a26

700. HMR 2695
   5Z,8Z,11Z-Eicosatrienoylcarnitine [cytoplasm] + L-Carnitine [mitochondrion] → 5Z,8Z,11Z-Eicosatrienoylcarnitine [mitochondrion] + L-Carnitine [cytoplasm]
   Genes: Slc22a28

701. HMR 2695 (reversible)
   5Z,8Z,11Z-Eicosatrienoylcarnitine [mitochondrion] + L-Carnitine [cytoplasm] → 5Z,8Z,11Z-Eicosatrienoylcarnitine [cytoplasm] + L-Carnitine [mitochondrion]
   Genes: Slc22a28

702. HMR 2695
   5Z,8Z,11Z-Eicosatrienoylcarnitine [cytoplasm] + L-Carnitine [mitochondrion] → 5Z,8Z,11Z-Eicosatrienoylcarnitine [mitochondrion] + L-Carnitine [cytoplasm]
   Genes: Slc22a27

703. HMR 2695 (reversible)
   5Z,8Z,11Z-Eicosatrienoylcarnitine [mitochondrion] + L-Carnitine [cytoplasm] → 5Z,8Z,11Z-Eicosatrienoylcarnitine [cytoplasm] + L-Carnitine [mitochondrion]
   Genes: Slc22a27

704. HMR 2695
   5Z,8Z,11Z-Eicosatrienoylcarnitine [cytoplasm] + L-Carnitine [mitochondrion] → 5Z,8Z,11Z-Eicosatrienoylcarnitine [mitochondrion] + L-Carnitine [cytoplasm]
   Genes: Slc22a29

705. HMR 2695 (reversible)
   5Z,8Z,11Z-Eicosatrienoylcarnitine [mitochondrion] + L-Carnitine [cytoplasm] → 5Z,8Z,11Z-Eicosatrienoylcarnitine [cytoplasm] + L-Carnitine [mitochondrion]
   Genes: Slc22a29

706. HMR 2695
   5Z,8Z,11Z-Eicosatrienoylcarnitine [cytoplasm] + L-Carnitine [mitochondrion] → 5Z,8Z,11Z-Eicosatrienoylcarnitine [mitochondrion] + L-Carnitine [cytoplasm]
   Genes: Slc22a1

707. HMR 2695 (reversible)
   5Z,8Z,11Z-Eicosatrienoylcarnitine [mitochondrion] + L-Carnitine [cytoplasm] → 5Z,8Z,11Z-Eicosatrienoylcarnitine [cytoplasm] + L-Carnitine [mitochondrion]
   Genes: Slc22a1

708. HMR 2695
   5Z,8Z,11Z-Eicosatrienoylcarnitine [cytoplasm] + L-Carnitine [mitochondrion] → 5Z,8Z,11Z-Eicosatrienoylcarnitine [mitochondrion] + L-Carnitine [cytoplasm]
   Genes: Slc25a20

709. HMR 2695 (reversible)
   5Z,8Z,11Z-Eicosatrienoylcarnitine [mitochondrion] + L-Carnitine [cytoplasm] → 5Z,8Z,11Z-Eicosatrienoylcarnitine [cytoplasm] + L-Carnitine [mitochondrion]
   Genes: Slc25a20

710. HMR 2695
   5Z,8Z,11Z-Eicosatrienoylcarnitine [cytoplasm] + L-Carnitine [mitochondrion] → 5Z,8Z,11Z-Eicosatrienoylcarnitine [mitochondrion] + L-Carnitine [cytoplasm]
   Genes: Slc25a29

711. HMR 2695 (reversible)
   5Z,8Z,11Z-Eicosatrienoylcarnitine [mitochondrion] + L-Carnitine [cytoplasm] → 5Z,8Z,11Z-Eicosatrienoylcarnitine [cytoplasm] + L-Carnitine [mitochondrion]
   Genes: Slc25a29

712. Carnitine O-Acetyltransferase
   5Z,8Z,11Z-Eicosatrienoyl Coenzyme A + L-Carnitine → 5Z,8Z,11Z-Eicosatrienoylcarnitine + Coenzyme A  (mitochondrion)
   Genes: Crat

713. Carnitine O-Acetyltransferase (reversible)
   5Z,8Z,11Z-Eicosatrienoylcarnitine + Coenzyme A → 5Z,8Z,11Z-Eicosatrienoyl Coenzyme A + L-Carnitine  (mitochondrion)
   Genes: Crat

714. Carnitine O-Acetyltransferase
   5Z,8Z,11Z-Eicosatrienoyl Coenzyme A + L-Carnitine → 5Z,8Z,11Z-Eicosatrienoylcarnitine + Coenzyme A  (mitochondrion)
   Genes: Cpt2

715. Carnitine O-Acetyltransferase (reversible)
   5Z,8Z,11Z-Eicosatrienoylcarnitine + Coenzyme A → 5Z,8Z,11Z-Eicosatrienoyl Coenzyme A + L-Carnitine  (mitochondrion)
   Genes: Cpt2

716. HMR 2700 (reversible)
   Heneicosanoylcarnitine [cytoplasm] + L-Carnitine [mitochondrion] → Heneicosanoylcarnitine [mitochondrion] + L-Carnitine [cytoplasm]
   Genes: Slc22a19

717. HMR 2700
   Heneicosanoylcarnitine [mitochondrion] + L-Carnitine [cytoplasm] → Heneicosanoylcarnitine [cytoplasm] + L-Carnitine [mitochondrion]
   Genes: Slc22a19

718. HMR 2700 (reversible)
   Heneicosanoylcarnitine [cytoplasm] + L-Carnitine [mitochondrion] → Heneicosanoylcarnitine [mitochondrion] + L-Carnitine [cytoplasm]
   Genes: Slc22a4

719. HMR 2700
   Heneicosanoylcarnitine [mitochondrion] + L-Carnitine [cytoplasm] → Heneicosanoylcarnitine [cytoplasm] + L-Carnitine [mitochondrion]
   Genes: Slc22a4

720. HMR 2700 (reversible)
   Heneicosanoylcarnitine [cytoplasm] + L-Carnitine [mitochondrion] → Heneicosanoylcarnitine [mitochondrion] + L-Carnitine [cytoplasm]
   Genes: Slc22a30

721. HMR 2700
   Heneicosanoylcarnitine [mitochondrion] + L-Carnitine [cytoplasm] → Heneicosanoylcarnitine [cytoplasm] + L-Carnitine [mitochondrion]
   Genes: Slc22a30

722. HMR 2700 (reversible)
   Heneicosanoylcarnitine [cytoplasm] + L-Carnitine [mitochondrion] → Heneicosanoylcarnitine [mitochondrion] + L-Carnitine [cytoplasm]
   Genes: Slc22a26

723. HMR 2700
   Heneicosanoylcarnitine [mitochondrion] + L-Carnitine [cytoplasm] → Heneicosanoylcarnitine [cytoplasm] + L-Carnitine [mitochondrion]
   Genes: Slc22a26

724. HMR 2700 (reversible)
   Heneicosanoylcarnitine [cytoplasm] + L-Carnitine [mitochondrion] → Heneicosanoylcarnitine [mitochondrion] + L-Carnitine [cytoplasm]
   Genes: Slc22a28

725. HMR 2700
   Heneicosanoylcarnitine [mitochondrion] + L-Carnitine [cytoplasm] → Heneicosanoylcarnitine [cytoplasm] + L-Carnitine [mitochondrion]
   Genes: Slc22a28

726. HMR 2700 (reversible)
   Heneicosanoylcarnitine [cytoplasm] + L-Carnitine [mitochondrion] → Heneicosanoylcarnitine [mitochondrion] + L-Carnitine [cytoplasm]
   Genes: Slc22a27

727. HMR 2700
   Heneicosanoylcarnitine [mitochondrion] + L-Carnitine [cytoplasm] → Heneicosanoylcarnitine [cytoplasm] + L-Carnitine [mitochondrion]
   Genes: Slc22a27

728. HMR 2700 (reversible)
   Heneicosanoylcarnitine [cytoplasm] + L-Carnitine [mitochondrion] → Heneicosanoylcarnitine [mitochondrion] + L-Carnitine [cytoplasm]
   Genes: Slc22a29

729. HMR 2700
   Heneicosanoylcarnitine [mitochondrion] + L-Carnitine [cytoplasm] → Heneicosanoylcarnitine [cytoplasm] + L-Carnitine [mitochondrion]
   Genes: Slc22a29

730. HMR 2700 (reversible)
   Heneicosanoylcarnitine [cytoplasm] + L-Carnitine [mitochondrion] → Heneicosanoylcarnitine [mitochondrion] + L-Carnitine [cytoplasm]
   Genes: Slc22a1

731. HMR 2700
   Heneicosanoylcarnitine [mitochondrion] + L-Carnitine [cytoplasm] → Heneicosanoylcarnitine [cytoplasm] + L-Carnitine [mitochondrion]
   Genes: Slc22a1

732. HMR 2700 (reversible)
   Heneicosanoylcarnitine [cytoplasm] + L-Carnitine [mitochondrion] → Heneicosanoylcarnitine [mitochondrion] + L-Carnitine [cytoplasm]
   Genes: Slc25a20

733. HMR 2700
   Heneicosanoylcarnitine [mitochondrion] + L-Carnitine [cytoplasm] → Heneicosanoylcarnitine [cytoplasm] + L-Carnitine [mitochondrion]
   Genes: Slc25a20

734. HMR 2700 (reversible)
   Heneicosanoylcarnitine [cytoplasm] + L-Carnitine [mitochondrion] → Heneicosanoylcarnitine [mitochondrion] + L-Carnitine [cytoplasm]
   Genes: Slc25a29

735. HMR 2700
   Heneicosanoylcarnitine [mitochondrion] + L-Carnitine [cytoplasm] → Heneicosanoylcarnitine [cytoplasm] + L-Carnitine [mitochondrion]
   Genes: Slc25a29

736. Carnitine O-Acetyltransferase (reversible)
   Heneicosanoyl Coenzyme A + L-Carnitine → Heneicosanoylcarnitine + Coenzyme A  (mitochondrion)
   Genes: Crat

737. Carnitine O-Acetyltransferase
   Heneicosanoylcarnitine + Coenzyme A → Heneicosanoyl Coenzyme A + L-Carnitine  (mitochondrion)
   Genes: Crat

738. Carnitine O-Acetyltransferase (reversible)
   Heneicosanoyl Coenzyme A + L-Carnitine → Heneicosanoylcarnitine + Coenzyme A  (mitochondrion)
   Genes: Cpt2

739. Carnitine O-Acetyltransferase
   Heneicosanoylcarnitine + Coenzyme A → Heneicosanoyl Coenzyme A + L-Carnitine  (mitochondrion)
   Genes: Cpt2

740. HMR 2703 (reversible)
   Docosanoylcarnitine [cytoplasm] + L-Carnitine [mitochondrion] → Docosanoylcarnitine [mitochondrion] + L-Carnitine [cytoplasm]
   Genes: Slc22a19

741. HMR 2703
   Docosanoylcarnitine [mitochondrion] + L-Carnitine [cytoplasm] → Docosanoylcarnitine [cytoplasm] + L-Carnitine [mitochondrion]
   Genes: Slc22a19

742. HMR 2703 (reversible)
   Docosanoylcarnitine [cytoplasm] + L-Carnitine [mitochondrion] → Docosanoylcarnitine [mitochondrion] + L-Carnitine [cytoplasm]
   Genes: Slc22a4

743. HMR 2703
   Docosanoylcarnitine [mitochondrion] + L-Carnitine [cytoplasm] → Docosanoylcarnitine [cytoplasm] + L-Carnitine [mitochondrion]
   Genes: Slc22a4

744. HMR 2703 (reversible)
   Docosanoylcarnitine [cytoplasm] + L-Carnitine [mitochondrion] → Docosanoylcarnitine [mitochondrion] + L-Carnitine [cytoplasm]
   Genes: Slc22a30

745. HMR 2703
   Docosanoylcarnitine [mitochondrion] + L-Carnitine [cytoplasm] → Docosanoylcarnitine [cytoplasm] + L-Carnitine [mitochondrion]
   Genes: Slc22a30

746. HMR 2703 (reversible)
   Docosanoylcarnitine [cytoplasm] + L-Carnitine [mitochondrion] → Docosanoylcarnitine [mitochondrion] + L-Carnitine [cytoplasm]
   Genes: Slc22a26

747. HMR 2703
   Docosanoylcarnitine [mitochondrion] + L-Carnitine [cytoplasm] → Docosanoylcarnitine [cytoplasm] + L-Carnitine [mitochondrion]
   Genes: Slc22a26

748. HMR 2703 (reversible)
   Docosanoylcarnitine [cytoplasm] + L-Carnitine [mitochondrion] → Docosanoylcarnitine [mitochondrion] + L-Carnitine [cytoplasm]
   Genes: Slc22a28

749. HMR 2703
   Docosanoylcarnitine [mitochondrion] + L-Carnitine [cytoplasm] → Docosanoylcarnitine [cytoplasm] + L-Carnitine [mitochondrion]
   Genes: Slc22a28

750. HMR 2703 (reversible)
   Docosanoylcarnitine [cytoplasm] + L-Carnitine [mitochondrion] → Docosanoylcarnitine [mitochondrion] + L-Carnitine [cytoplasm]
   Genes: Slc22a27

751. HMR 2703
   Docosanoylcarnitine [mitochondrion] + L-Carnitine [cytoplasm] → Docosanoylcarnitine [cytoplasm] + L-Carnitine [mitochondrion]
   Genes: Slc22a27

752. HMR 2703 (reversible)
   Docosanoylcarnitine [cytoplasm] + L-Carnitine [mitochondrion] → Docosanoylcarnitine [mitochondrion] + L-Carnitine [cytoplasm]
   Genes: Slc22a29

753. HMR 2703
   Docosanoylcarnitine [mitochondrion] + L-Carnitine [cytoplasm] → Docosanoylcarnitine [cytoplasm] + L-Carnitine [mitochondrion]
   Genes: Slc22a29

754. HMR 2703 (reversible)
   Docosanoylcarnitine [cytoplasm] + L-Carnitine [mitochondrion] → Docosanoylcarnitine [mitochondrion] + L-Carnitine [cytoplasm]
   Genes: Slc22a1

755. HMR 2703
   Docosanoylcarnitine [mitochondrion] + L-Carnitine [cytoplasm] → Docosanoylcarnitine [cytoplasm] + L-Carnitine [mitochondrion]
   Genes: Slc22a1

756. HMR 2703 (reversible)
   Docosanoylcarnitine [cytoplasm] + L-Carnitine [mitochondrion] → Docosanoylcarnitine [mitochondrion] + L-Carnitine [cytoplasm]
   Genes: Slc25a20

757. HMR 2703
   Docosanoylcarnitine [mitochondrion] + L-Carnitine [cytoplasm] → Docosanoylcarnitine [cytoplasm] + L-Carnitine [mitochondrion]
   Genes: Slc25a20

758. HMR 2703 (reversible)
   Docosanoylcarnitine [cytoplasm] + L-Carnitine [mitochondrion] → Docosanoylcarnitine [mitochondrion] + L-Carnitine [cytoplasm]
   Genes: Slc25a29

759. HMR 2703
   Docosanoylcarnitine [mitochondrion] + L-Carnitine [cytoplasm] → Docosanoylcarnitine [cytoplasm] + L-Carnitine [mitochondrion]
   Genes: Slc25a29

760. Carnitine O-Acetyltransferase (reversible)
   L-Carnitine + Docosanoyl Coenzyme A → Docosanoylcarnitine + Coenzyme A  (mitochondrion)
   Genes: Crat

761. Carnitine O-Acetyltransferase
   Docosanoylcarnitine + Coenzyme A → L-Carnitine + Docosanoyl Coenzyme A  (mitochondrion)
   Genes: Crat

762. Carnitine O-Acetyltransferase (reversible)
   L-Carnitine + Docosanoyl Coenzyme A → Docosanoylcarnitine + Coenzyme A  (mitochondrion)
   Genes: Cpt2

763. Carnitine O-Acetyltransferase
   Docosanoylcarnitine + Coenzyme A → L-Carnitine + Docosanoyl Coenzyme A  (mitochondrion)
   Genes: Cpt2

764. HMR 2706 (reversible)
   Docosenoylcarnitine [cytoplasm] + L-Carnitine [mitochondrion] → Docosenoylcarnitine [mitochondrion] + L-Carnitine [cytoplasm]
   Genes: Slc22a19

765. HMR 2706
   Docosenoylcarnitine [mitochondrion] + L-Carnitine [cytoplasm] → Docosenoylcarnitine [cytoplasm] + L-Carnitine [mitochondrion]
   Genes: Slc22a19

766. HMR 2706 (reversible)
   Docosenoylcarnitine [cytoplasm] + L-Carnitine [mitochondrion] → Docosenoylcarnitine [mitochondrion] + L-Carnitine [cytoplasm]
   Genes: Slc22a4

767. HMR 2706
   Docosenoylcarnitine [mitochondrion] + L-Carnitine [cytoplasm] → Docosenoylcarnitine [cytoplasm] + L-Carnitine [mitochondrion]
   Genes: Slc22a4

768. HMR 2706 (reversible)
   Docosenoylcarnitine [cytoplasm] + L-Carnitine [mitochondrion] → Docosenoylcarnitine [mitochondrion] + L-Carnitine [cytoplasm]
   Genes: Slc22a30

769. HMR 2706
   Docosenoylcarnitine [mitochondrion] + L-Carnitine [cytoplasm] → Docosenoylcarnitine [cytoplasm] + L-Carnitine [mitochondrion]
   Genes: Slc22a30

770. HMR 2706 (reversible)
   Docosenoylcarnitine [cytoplasm] + L-Carnitine [mitochondrion] → Docosenoylcarnitine [mitochondrion] + L-Carnitine [cytoplasm]
   Genes: Slc22a26

771. HMR 2706
   Docosenoylcarnitine [mitochondrion] + L-Carnitine [cytoplasm] → Docosenoylcarnitine [cytoplasm] + L-Carnitine [mitochondrion]
   Genes: Slc22a26

772. HMR 2706 (reversible)
   Docosenoylcarnitine [cytoplasm] + L-Carnitine [mitochondrion] → Docosenoylcarnitine [mitochondrion] + L-Carnitine [cytoplasm]
   Genes: Slc22a28

773. HMR 2706
   Docosenoylcarnitine [mitochondrion] + L-Carnitine [cytoplasm] → Docosenoylcarnitine [cytoplasm] + L-Carnitine [mitochondrion]
   Genes: Slc22a28

774. HMR 2706 (reversible)
   Docosenoylcarnitine [cytoplasm] + L-Carnitine [mitochondrion] → Docosenoylcarnitine [mitochondrion] + L-Carnitine [cytoplasm]
   Genes: Slc22a27

775. HMR 2706
   Docosenoylcarnitine [mitochondrion] + L-Carnitine [cytoplasm] → Docosenoylcarnitine [cytoplasm] + L-Carnitine [mitochondrion]
   Genes: Slc22a27

776. HMR 2706 (reversible)
   Docosenoylcarnitine [cytoplasm] + L-Carnitine [mitochondrion] → Docosenoylcarnitine [mitochondrion] + L-Carnitine [cytoplasm]
   Genes: Slc22a29

777. HMR 2706
   Docosenoylcarnitine [mitochondrion] + L-Carnitine [cytoplasm] → Docosenoylcarnitine [cytoplasm] + L-Carnitine [mitochondrion]
   Genes: Slc22a29

778. HMR 2706 (reversible)
   Docosenoylcarnitine [cytoplasm] + L-Carnitine [mitochondrion] → Docosenoylcarnitine [mitochondrion] + L-Carnitine [cytoplasm]
   Genes: Slc22a1

779. HMR 2706
   Docosenoylcarnitine [mitochondrion] + L-Carnitine [cytoplasm] → Docosenoylcarnitine [cytoplasm] + L-Carnitine [mitochondrion]
   Genes: Slc22a1

780. HMR 2706 (reversible)
   Docosenoylcarnitine [cytoplasm] + L-Carnitine [mitochondrion] → Docosenoylcarnitine [mitochondrion] + L-Carnitine [cytoplasm]
   Genes: Slc25a20

781. HMR 2706
   Docosenoylcarnitine [mitochondrion] + L-Carnitine [cytoplasm] → Docosenoylcarnitine [cytoplasm] + L-Carnitine [mitochondrion]
   Genes: Slc25a20

782. HMR 2706 (reversible)
   Docosenoylcarnitine [cytoplasm] + L-Carnitine [mitochondrion] → Docosenoylcarnitine [mitochondrion] + L-Carnitine [cytoplasm]
   Genes: Slc25a29

783. HMR 2706
   Docosenoylcarnitine [mitochondrion] + L-Carnitine [cytoplasm] → Docosenoylcarnitine [cytoplasm] + L-Carnitine [mitochondrion]
   Genes: Slc25a29

784. Carnitine O-Acetyltransferase
   Docosenoyl Coenzyme A + L-Carnitine → Docosenoylcarnitine + Coenzyme A  (mitochondrion)
   Genes: Crat

785. Carnitine O-Acetyltransferase (reversible)
   Docosenoylcarnitine + Coenzyme A → Docosenoyl Coenzyme A + L-Carnitine  (mitochondrion)
   Genes: Crat

786. Carnitine O-Acetyltransferase
   Docosenoyl Coenzyme A + L-Carnitine → Docosenoylcarnitine + Coenzyme A  (mitochondrion)
   Genes: Cpt2

787. Carnitine O-Acetyltransferase (reversible)
   Docosenoylcarnitine + Coenzyme A → Docosenoyl Coenzyme A + L-Carnitine  (mitochondrion)
   Genes: Cpt2

788. HMR 2709 (reversible)
   Docosenoylcarnitine(11) [cytoplasm] + L-Carnitine [mitochondrion] → Docosenoylcarnitine(11) [mitochondrion] + L-Carnitine [cytoplasm]
   Genes: Slc22a19

789. HMR 2709
   Docosenoylcarnitine(11) [mitochondrion] + L-Carnitine [cytoplasm] → Docosenoylcarnitine(11) [cytoplasm] + L-Carnitine [mitochondrion]
   Genes: Slc22a19

790. HMR 2709 (reversible)
   Docosenoylcarnitine(11) [cytoplasm] + L-Carnitine [mitochondrion] → Docosenoylcarnitine(11) [mitochondrion] + L-Carnitine [cytoplasm]
   Genes: Slc22a4

791. HMR 2709
   Docosenoylcarnitine(11) [mitochondrion] + L-Carnitine [cytoplasm] → Docosenoylcarnitine(11) [cytoplasm] + L-Carnitine [mitochondrion]
   Genes: Slc22a4

792. HMR 2709 (reversible)
   Docosenoylcarnitine(11) [cytoplasm] + L-Carnitine [mitochondrion] → Docosenoylcarnitine(11) [mitochondrion] + L-Carnitine [cytoplasm]
   Genes: Slc22a30

793. HMR 2709
   Docosenoylcarnitine(11) [mitochondrion] + L-Carnitine [cytoplasm] → Docosenoylcarnitine(11) [cytoplasm] + L-Carnitine [mitochondrion]
   Genes: Slc22a30

794. HMR 2709 (reversible)
   Docosenoylcarnitine(11) [cytoplasm] + L-Carnitine [mitochondrion] → Docosenoylcarnitine(11) [mitochondrion] + L-Carnitine [cytoplasm]
   Genes: Slc22a26

795. HMR 2709
   Docosenoylcarnitine(11) [mitochondrion] + L-Carnitine [cytoplasm] → Docosenoylcarnitine(11) [cytoplasm] + L-Carnitine [mitochondrion]
   Genes: Slc22a26

796. HMR 2709 (reversible)
   Docosenoylcarnitine(11) [cytoplasm] + L-Carnitine [mitochondrion] → Docosenoylcarnitine(11) [mitochondrion] + L-Carnitine [cytoplasm]
   Genes: Slc22a28

797. HMR 2709
   Docosenoylcarnitine(11) [mitochondrion] + L-Carnitine [cytoplasm] → Docosenoylcarnitine(11) [cytoplasm] + L-Carnitine [mitochondrion]
   Genes: Slc22a28

798. HMR 2709 (reversible)
   Docosenoylcarnitine(11) [cytoplasm] + L-Carnitine [mitochondrion] → Docosenoylcarnitine(11) [mitochondrion] + L-Carnitine [cytoplasm]
   Genes: Slc22a27

799. HMR 2709
   Docosenoylcarnitine(11) [mitochondrion] + L-Carnitine [cytoplasm] → Docosenoylcarnitine(11) [cytoplasm] + L-Carnitine [mitochondrion]
   Genes: Slc22a27

800. HMR 2709 (reversible)
   Docosenoylcarnitine(11) [cytoplasm] + L-Carnitine [mitochondrion] → Docosenoylcarnitine(11) [mitochondrion] + L-Carnitine [cytoplasm]
   Genes: Slc22a29

801. HMR 2709
   Docosenoylcarnitine(11) [mitochondrion] + L-Carnitine [cytoplasm] → Docosenoylcarnitine(11) [cytoplasm] + L-Carnitine [mitochondrion]
   Genes: Slc22a29

802. HMR 2709 (reversible)
   Docosenoylcarnitine(11) [cytoplasm] + L-Carnitine [mitochondrion] → Docosenoylcarnitine(11) [mitochondrion] + L-Carnitine [cytoplasm]
   Genes: Slc22a1

803. HMR 2709
   Docosenoylcarnitine(11) [mitochondrion] + L-Carnitine [cytoplasm] → Docosenoylcarnitine(11) [cytoplasm] + L-Carnitine [mitochondrion]
   Genes: Slc22a1

804. HMR 2709 (reversible)
   Docosenoylcarnitine(11) [cytoplasm] + L-Carnitine [mitochondrion] → Docosenoylcarnitine(11) [mitochondrion] + L-Carnitine [cytoplasm]
   Genes: Slc25a20

805. HMR 2709
   Docosenoylcarnitine(11) [mitochondrion] + L-Carnitine [cytoplasm] → Docosenoylcarnitine(11) [cytoplasm] + L-Carnitine [mitochondrion]
   Genes: Slc25a20

Subsystem: Transport, mitochondrial